One carbon pool by folate - Brucella abortus bv. 1 9-941
KEGG pathway bmb00670
Organism: Brucella abortus bv. 1 9-941 (Prokaryotes > Bacteria > Alphaproteobacteria > Brucella)
Genes are placed on KEGG's reference pathway by orthology. The organism may not use every step.
Class: Metabolism > Metabolism of cofactors and vitamins

## C1-unit interconversion, prokaryotes (module M00140, partly present)
1. Tetrahydrofolate <=> 5,10-Methylenetetrahydrofolate. 5,10-Methylenetetrahydrofolate + Glycine + H2O <=> Tetrahydrofolate + L-Serine (R00945, EC 2.1.2.1). Catalysed by glycine hydroxymethyltransferase: glyA (BruAb1_0781).
2. 5,10-Methylenetetrahydrofolate <=> 5,10-Methenyltetrahydrofolate. 5,10-Methylenetetrahydrofolate + NADP+ <=> 5,10-Methenyltetrahydrofolate + NADPH (R01220, EC 1.5.1.5). Catalysed by methylenetetrahydrofolate dehydrogenase (NADP+) / methenyltetrahydrofolate cyclohydrolase: folD (BruAb2_0451).
3. 5,10-Methenyltetrahydrofolate <=> 10-Formyltetrahydrofolate. 5,10-Methenyltetrahydrofolate + H2O <=> 10-Formyltetrahydrofolate + H+ (R01655, EC 3.5.4.9). Catalysed by methylenetetrahydrofolate dehydrogenase (NADP+) / methenyltetrahydrofolate cyclohydrolase: folD.
4. 10-Formyltetrahydrofolate <=> Tetrahydrofolate. Reaction R00943. No gene is listed for this step.

## Methionine degradation (module M00035, partly present)
1. L-Methionine => S-Adenosyl-L-methionine. Orthophosphate + Diphosphate + S-Adenosyl-L-methionine <=> ATP + L-Methionine + H2O (R00177, EC 2.5.1.6). Catalysed by S-adenosylmethionine synthetase: metK (BruAb1_2133).
2. S-Adenosyl-L-methionine => S-Adenosyl-L-homocysteine. Reaction R04858. No gene is listed for this step.
3. S-Adenosyl-L-homocysteine => L-Homocysteine. S-Adenosyl-L-homocysteine + H2O <=> Adenosine + L-Homocysteine (R00192, EC 3.13.2.1). Catalysed by adenosylhomocysteinase: ahcY (BruAb1_2072).
4. L-Serine + L-Homocysteine => L-Cystathionine. Reaction R01290. No gene is listed for this step.

## Further reactions
- Betaine aldehyde => Betaine. Betaine aldehyde + NAD+ + H2O <=> Betaine + NADH + 2 H+ (R02565, EC 1.2.1.8). Catalysed by betaine-aldehyde dehydrogenase: betB (BruAb1_0574).
- Betaine aldehyde => Betaine. Betaine aldehyde + NADP+ + H2O <=> Betaine + NADPH + 2 H+ (R02566, EC 1.2.1.8). Catalysed by betaine-aldehyde dehydrogenase: betB.
- 5-Methyltetrahydrofolate <=> Tetrahydrofolate. 5-Methyltetrahydrofolate + L-Homocysteine <=> Tetrahydrofolate + L-Methionine (R00946, EC 2.1.1.13). Catalysed by 5-methyltetrahydrofolate--homocysteine methyltransferase: metH (BruAb1_0184).
- Tetrahydrofolate <=> 5,10-Methylenetetrahydrofolate. [Protein]-S8-aminomethyldihydrolipoyllysine + Tetrahydrofolate <=> Dihydrolipoylprotein + 5,10-Methylenetetrahydrofolate + Ammonia (R04125, EC 2.1.2.10). Catalysed by glycine cleavage system T protein (aminomethyltransferase): gcvT (BruAb2_0504).
- 5,10-Methylenetetrahydrofolate <=> Dihydrofolate. dUMP + 5,10-Methylenetetrahydrofolate <=> Dihydrofolate + dTMP (R02101, EC 2.1.1.45). Catalysed by thymidylate synthase: thyA (BruAb1_1394).
- Dihydrofolate <=> Tetrahydrofolate. Tetrahydrofolate + NAD+ <=> Dihydrofolate + NADH + H+ (R00936, EC 1.5.1.3). Catalysed by dihydrofolate reductase: folA (BruAb1_1393).
- Dihydrofolate <=> Tetrahydrofolate. Tetrahydrofolate + NADP+ <=> Dihydrofolate + NADPH + H+ (R00939, EC 1.5.1.3). Catalysed by dihydrofolate reductase: folA.
- 5,10-Methylenetetrahydrofolate => 5-Methyltetrahydrofolate. 5-Methyltetrahydrofolate + NAD+ <=> 5,10-Methylenetetrahydrofolate + NADH + H+ (R07168, EC 1.5.1.54). Catalysed by methylenetetrahydrofolate reductase (NADH): metF (BruAb1_1445).
- 5,10-Methenyltetrahydrofolate => Folinic acid. Folinic acid <=> 5,10-Methenyltetrahydrofolate + H2O (R02300, EC 2.1.2.10). Catalysed by glycine cleavage system T protein (aminomethyltransferase): gcvT.
- Folinic acid => 5,10-Methenyltetrahydrofolate. ATP + Folinic acid + H+ <=> ADP + Orthophosphate + 5,10-Methenyltetrahydrofolate (R02301, EC 6.3.3.2). Catalysed by 5-formyltetrahydrofolate cyclo-ligase: BruAb1_1708.
- 5,10-Methenyltetrahydrofolate => Tetrahydrofolate. 5'-Phosphoribosylglycinamide + 5,10-Methenyltetrahydrofolate + H2O <=> 5'-Phosphoribosyl-N-formylglycinamide + Tetrahydrofolate (R04326, EC 2.1.2.2). Catalysed by phosphoribosylglycinamide formyltransferase 1: purN (BruAb1_0728).
- 10-Formyltetrahydrofolate => Tetrahydrofolate. 10-Formyltetrahydrofolate + H2O <=> Formate + Tetrahydrofolate (R00944, EC 3.5.1.10). Catalysed by formyltetrahydrofolate deformylase: purU (BruAb2_0324).
- 10-Formyltetrahydrofolate <=> Tetrahydrofolate. 10-Formyltetrahydrofolate + 5'-Phosphoribosylglycinamide <=> Tetrahydrofolate + 5'-Phosphoribosyl-N-formylglycinamide (R04325, EC 2.1.2.2). Catalysed by phosphoribosylglycinamide formyltransferase 1: purN.
- 10-Formyltetrahydrofolate <=> Tetrahydrofolate. 10-Formyltetrahydrofolate + 1-(5'-Phosphoribosyl)-5-amino-4-imidazolecarboxamide <=> Tetrahydrofolate + 1-(5'-Phosphoribosyl)-5-formamido-4-imidazolecarboxamide (R04560, EC 2.1.2.3). Catalysed by phosphoribosylaminoimidazolecarboxamide formyltransferase / IMP cyclohydrolase: purH (BruAb1_1796).
- Folate => Tetrahydrofolate. Tetrahydrofolate + 2 NAD+ <=> Folate + 2 NADH + 2 H+ (R00937, EC 1.5.1.3). Catalysed by dihydrofolate reductase: folA.
- Folate => Tetrahydrofolate. Tetrahydrofolate + 2 NADP+ <=> Folate + 2 NADPH + 2 H+ (R00940, EC 1.5.1.3). Catalysed by dihydrofolate reductase: folA.
- Folate <=> Dihydrofolate. Dihydrofolate + NAD+ <=> Folate + NADH + H+ (R02235, EC 1.5.1.3). Catalysed by dihydrofolate reductase: folA.
- Folate <=> Dihydrofolate. Dihydrofolate + NADP+ <=> Folate + NADPH + H+ (R02236, EC 1.5.1.3). Catalysed by dihydrofolate reductase: folA.

## Other genes on the map
- gcvP (BruAb2_0506): GcvP, glycine cleavage system P protein [K00281; EC 1.4.4.2]
- lpdA-1 (BruAb1_1132): LpdA-1, pyruvate dehydrogenase complex, E3 component, lipoamide dehydrogenase [K00382; EC 1.8.1.4]
- lpdA-2 (BruAb1_1894): LpdA-2,2-oxoglutarate dehydrogenase, E3 component, lipoamide dehydrogenase [K00382; EC 1.8.1.4]
- lpdA-3 (BruAb2_0697): LpdA-3, hypothetical dihydrolipoamide dehydrogenase [K00382; EC 1.8.1.4]
- gcvH (BruAb2_0505): GcvH, glycine cleavage system H protein [K02437]

## Modules complete in this genome
- Tetrahydrofolate biosynthesis, GTP => THF (M00126)
- Glycine cleavage system (M00621)
